Escherichia coli 042 (maitevs/proyecto_redes): Glycerophospholipid metabolism (part 2 of 2)
Organism: Escherichia coli 042
195 reactions and 68 genes.
The model file names no subsystems; reactions are grouped by the subsystem or pathway that their identifiers have in BiGG, VMH, KEGG or MetaCyc, so a group may be only a fragment of its pathway.

94. Glycerol-3-phosphate acyltransferase (C16:0), EC 2.3.1.15
   Glycerol 3-phosphate + Palmitoyl-ACP (n-C16:0ACP) => 1-hexadecanoyl-sn-glycerol 3-phosphate + Acyl carrier protein  (cytosol)
   Genes: (WP_001272796.1 or EC042_RS23575) or (EC042_RS06110 and EC042_RS17875)

95. Lysophospholipase L1 (2-acylglycerophosphotidate, n-C16:0)
   1-hexadecanoyl-sn-glycerol 3-phosphate + H2O => Glycerol 3-phosphate + H+ + Hexadecanoate (n-C16:0)  (cytosol)
   Genes: EC042_RS22395 or WP_000487664.1

96. Glycerol-3-phosphate acyltransferase (C16:1), EC 2.3.1.15
   Glycerol 3-phosphate + Cis-hexadec-9-enoyl-[acyl-carrier protein] (n-C16:1) => 1-(9Z-Hexadecenoyl)-Glycero-3-Phosphate + Acyl carrier protein  (cytosol)
   Genes: (WP_001272796.1 or EC042_RS23575) or (EC042_RS06110 and EC042_RS17875)

97. Lysophospholipase L1 (2-acylglycerophosphotidate, n-C16:1)
   1-(9Z-Hexadecenoyl)-Glycero-3-Phosphate + H2O => Glycerol 3-phosphate + H+ + Hexadecenoate (n-C16:1)  (cytosol)
   Genes: EC042_RS22395 or WP_000487664.1

98. Glycerol-3-phosphate acyltransferase (C18:0), EC 2.3.1.15
   Glycerol 3-phosphate + Octadecanoyl-ACP (n-C18:0ACP) => 1-octadecanoyl-sn-glycerol 3-phosphate + Acyl carrier protein  (cytosol)
   Genes: (WP_001272796.1 or EC042_RS23575) or (EC042_RS17875 and EC042_RS06110)

99. Lysophospholipase L1 (2-acylglycerophosphotidate, n-C18:0)
   1-octadecanoyl-sn-glycerol 3-phosphate + H2O => Glycerol 3-phosphate + H+ + Octadecanoate (n-C18:0)  (cytosol)
   Genes: WP_000487664.1 or EC042_RS22395

100. Glycerol-3-phosphate acyltransferase (C18:1), EC 2.3.1.15
   Glycerol 3-phosphate + Cis-octadec-11-enoyl-[acyl-carrier protein] (n-C18:1) => 1-octadec-11-enoyl-sn-glycerol 3-phosphate + Acyl carrier protein  (cytosol)
   Genes: (EC042_RS23575 or WP_001272796.1) or (EC042_RS17875 and EC042_RS06110)

101. Lysophospholipase L1 (2-acylglycerophosphotidate, n-C18:1)
   1-octadec-11-enoyl-sn-glycerol 3-phosphate + H2O => Glycerol 3-phosphate + H+ + Octadecenoate (N-C18:1)  (cytosol)
   Genes: EC042_RS22395 or WP_000487664.1

102. Glycerol-3-Phosphate Dehydrogenase (NAD), EC 1.1.1.8, 1.1.1.94
   Glycerol 3-phosphate + NAD+ <=> Dihydroxyacetone phosphate + H+ + NADH  (cytosol)
   Genes: EC042_RS20835 or EC042_RS20835

103. Acyl-CoA:glycerone-phosphate O-acyltransferase
   Acyl coenzyme A + Dihydroxyacetone phosphate <=> Acyl-dihydroxyacetone phosphate + CoA + H+  (cytosol)
   Genes: EC042_RS23385 or WP_001122782.1

104. Phosphatidylglycerol synthase (n-C12:0), EC 2.7.8.5
   CDP-1,2-didodecanoylglycerol + Glycerol 3-phosphate => CMP + H+ + Phosphatidylglycerophosphate (didodecanoyl, n-C12:0)  (cytosol)
   Genes: EC042_RS08105 or WP_001160187.1 or EC042_RS11030

105. Phosphatidylglycerol phosphate phosphatase (n-C14:0), EC 3.1.3.27
   H2O + Phosphatidylglycerophosphate (didodecanoyl, n-C12:0) => Phosphatidylglycerol (didodecanoyl, n-C12:0) + phosphate  (cytosol)
   Genes: (EC042_RS02380 or WP_000154042.1) or (WP_001256552.1 or EC042_RS07410)

106. Phosphatidylglycerol synthase (n-C14:1)
   CDP-1,2-ditetradec-7-enoylglycerol + Glycerol 3-phosphate => CMP + H+ + Phosphatidylglycerophosphate (ditetradec-7-enoyl, n-C14:1)  (cytosol)
   Genes: EC042_RS11030 or WP_001160187.1 or EC042_RS08105

107. Phosphatidylglycerol phosphate phosphatase (n-C14:1)
   H2O + Phosphatidylglycerophosphate (ditetradec-7-enoyl, n-C14:1) => Phosphatidylglycerol (ditetradec-7-enoyl, n-C14:1) + phosphate  (cytosol)
   Genes: (EC042_RS02380 or WP_000154042.1) or (EC042_RS07410 or WP_001256552.1)

108. Phosphatidylglycerol synthase (n-C16:1), EC 2.7.8.5
   CDP-1,2-dihexadec-9-enoylglycerol + Glycerol 3-phosphate => CMP + H+ + Phosphatidylglycerophosphate (dihexadec-9-enoyl, n-C16:1)  (cytosol)
   Genes: EC042_RS11030 or WP_001160187.1 or EC042_RS08105

109. Phosphatidylglycerol phosphate phosphatase (n-C16:1), EC 3.1.3.27
   H2O + Phosphatidylglycerophosphate (dihexadec-9-enoyl, n-C16:1) => Phosphatidylglycerol (dihexadec-9-enoyl, n-C16:1) + phosphate  (cytosol)
   Genes: (EC042_RS02380 or WP_000154042.1) or (WP_001256552.1 or EC042_RS07410)

110. Phosphatidylglycerol synthase (n-C18:1), EC 2.7.8.5
   CDP-1,2-dioctadec-11-enoylglycerol + Glycerol 3-phosphate => CMP + H+ + Phosphatidylglycerophosphate (dioctadec-11-enoyl, n-C18:1)  (cytosol)
   Genes: EC042_RS08105 or EC042_RS11030 or WP_001160187.1

111. Phosphatidylglycerol phosphate phosphatase (n-C18:1), EC 3.1.3.27
   H2O + Phosphatidylglycerophosphate (dioctadec-11-enoyl, n-C18:1) => Phosphatidylglycerol (dioctadec-11-enoyl, n-C18:1) + phosphate  (cytosol)
   Genes: (EC042_RS02380 or WP_000154042.1) or (WP_001256552.1 or EC042_RS07410)

112. Glycerol 3 phosphate dehydrogenase FAD irreversible
   FAD + Glycerol 3-phosphate + H+ => FADH2 + Dihydroxyacetone phosphate  (cytosol)
   Genes: (WP_001209956.1 or EC042_RS13305) or EC042_RS19630 or EC042_RS13300 or WP_000448151.1

113. 1-octadec-7-enoyl-sn-glycerol 3-phosphate O-acyltransferase (n-C18:1), EC 2.3.1.51
   1-octadec-11-enoyl-sn-glycerol 3-phosphate + Cis-octadec-11-enoyl-[acyl-carrier protein] (n-C18:1) => Acyl carrier protein + 1,2-dioctadec-11-enoyl-sn-glycerol 3-phosphate  (cytosol)
   Genes: WP_001309817.1 or EC042_RS27350 or EC042_RS17640 or WP_000965712.1

114. CDP-diacylglycerol synthetase (n-C18:1), EC 2.7.7.41
   CTP + H+ + 1,2-dioctadec-11-enoyl-sn-glycerol 3-phosphate => CDP-1,2-dioctadec-11-enoylglycerol + Diphosphate  (cytosol)
   Genes: EC042_RS08120 or EC042_RS27770 or WP_000922437.1 or EC042_RS00920

115. CDP-Diacylglycerol pyrophostatase (n-C18:1), EC 3.6.1.26
   CDP-1,2-dioctadec-11-enoylglycerol + H2O => CMP + 2 H+ + 1,2-dioctadec-11-enoyl-sn-glycerol 3-phosphate  (cytosol)
   Genes: EC042_RS22905

116. Phosphatidylserine syntase (n-C18:1), EC 2.7.8.8
   CDP-1,2-dioctadec-11-enoylglycerol + L-serine => CMP + H+ + Phosphatidylserine (dioctadec-11-enoyl, n-C18:1)  (cytosol)
   Genes: EC042_RS14930

117. Phosphatidylserine decarboxylase (n-C18:1), EC 4.1.1.65
   H+ + Phosphatidylserine (dioctadec-11-enoyl, n-C18:1) => CO2 + Phosphatidylethanolamine (dioctadec-11-enoyl, n-C18:1)  (cytosol)
   Genes: WP_000934917.1 or EC042_RS24750

118. 1-octadecanoyl-sn-glycerol 3-phosphate O-acyltransferase (n-C18:0), EC 2.3.1.51
   1-octadecanoyl-sn-glycerol 3-phosphate + Octadecanoyl-ACP (n-C18:0ACP) => Acyl carrier protein + 1,2-dioctadecanoyl-sn-glycerol 3-phosphate  (cytosol)
   Genes: EC042_RS27350 or WP_001309817.1 or EC042_RS17640 or WP_000965712.1

119. 1-hexadec-7-enoyl-sn-glycerol 3-phosphate O-acyltransferase (n-C16:1), EC 2.3.1.51
   1-(9Z-Hexadecenoyl)-Glycero-3-Phosphate + Cis-hexadec-9-enoyl-[acyl-carrier protein] (n-C16:1) => Acyl carrier protein + 1,2-dihexadec-9-enoyl-sn-glycerol 3-phosphate  (cytosol)
   Genes: EC042_RS27350 or WP_001309817.1 or EC042_RS17640 or WP_000965712.1

120. CDP-diacylglycerol synthetase (n-C16:1), EC 2.7.7.41
   CTP + H+ + 1,2-dihexadec-9-enoyl-sn-glycerol 3-phosphate => CDP-1,2-dihexadec-9-enoylglycerol + Diphosphate  (cytosol)
   Genes: EC042_RS27770 or WP_000922437.1 or EC042_RS00920 or EC042_RS08120

121. CDP-Diacylglycerol pyrophostatase (n-C16:1), EC 3.6.1.26
   CDP-1,2-dihexadec-9-enoylglycerol + H2O => CMP + 2 H+ + 1,2-dihexadec-9-enoyl-sn-glycerol 3-phosphate  (cytosol)
   Genes: EC042_RS22905

122. Phosphatidylserine syntase (n-C16:1), EC 2.7.8.8
   CDP-1,2-dihexadec-9-enoylglycerol + L-serine => CMP + H+ + Phosphatidylserine (dihexadec-9-enoyl, n-C16:1)  (cytosol)
   Genes: EC042_RS14930

123. Phosphatidylserine decarboxylase (n-C16:1), EC 4.1.1.65
   H+ + Phosphatidylserine (dihexadec-9-enoyl, n-C16:1) => CO2 + Phosphatidylethanolamine (dihexadec-9enoyl, n-C16:1)  (cytosol)
   Genes: WP_000934917.1 or EC042_RS24750

124. 1-hexadecanoyl-sn-glycerol 3-phosphate O-acyltransferase (n-C16:0), EC 2.3.1.51
   1-hexadecanoyl-sn-glycerol 3-phosphate + Palmitoyl-ACP (n-C16:0ACP) => Acyl carrier protein + Phosphatidate-Bile-Pc-Pool  (cytosol)
   Genes: EC042_RS27350 or WP_001309817.1 or WP_000965712.1 or EC042_RS17640

125. 1-tetradec-7-enoyl-sn-glycerol 3-phosphate O-acyltransferase (n-C14:1), EC 2.3.1.51
   1-Acylglycerol-3P-7-Tetrade + Myristelaidyl-ACP => Acyl carrier protein + 1,2-ditetradec-7-enoyl-sn-glycerol 3-phosphate  (cytosol)
   Genes: WP_000965712.1 or EC042_RS17640 or WP_001309817.1 or EC042_RS27350

126. CDP-diacylglycerol synthetase (n-C14:1), EC 2.7.7.41
   CTP + H+ + 1,2-ditetradec-7-enoyl-sn-glycerol 3-phosphate => CDP-1,2-ditetradec-7-enoylglycerol + Diphosphate  (cytosol)
   Genes: WP_000922437.1 or EC042_RS00920 or EC042_RS27770 or EC042_RS08120

127. CDP-Diacylglycerol pyrophostatase (n-C14:1), EC 3.6.1.26
   CDP-1,2-ditetradec-7-enoylglycerol + H2O => CMP + 2 H+ + 1,2-ditetradec-7-enoyl-sn-glycerol 3-phosphate  (cytosol)
   Genes: EC042_RS22905

128. Phosphatidylserine syntase (n-C14:1)
   CDP-1,2-ditetradec-7-enoylglycerol + L-serine => CMP + H+ + Phosphatidylserine (ditetradec-7-enoyl, n-C14:1)  (cytosol)
   Genes: EC042_RS14930

129. Phosphatidylserine decarboxylase (n-C14:1)
   H+ + Phosphatidylserine (ditetradec-7-enoyl, n-C14:1) => CO2 + Phosphatidylethanolamine (ditetradec-7-enoyl, n-C14:1)  (cytosol)
   Genes: EC042_RS24750 or WP_000934917.1

130. 1-tetradecanoyl-sn-glycerol 3-phosphate O-acyltransferase (n-C14:0), EC 2.3.1.51
   1-tetradecanoyl-sn-glycerol 3-phosphate + Myristoyl-ACP (n-C14:0ACP) => Acyl carrier protein + 1,2-ditetradecanoyl-sn-glycerol 3-phosphate  (cytosol)
   Genes: EC042_RS27350 or WP_001309817.1 or EC042_RS17640 or WP_000965712.1

131. 1-tetradecanoyl-sn-glycerol 3-phosphate O-acyltransferase (n-C12:0), EC 2.3.1.51
   1-Dodecanoyl-Glycero-3-Phosphate + Dodecanoyl-ACP (n-C12:0ACP) => Acyl carrier protein + 1,2-didodecanoyl-sn-glycerol 3-phosphate  (cytosol)
   Genes: WP_001309817.1 or EC042_RS27350 or WP_000965712.1 or EC042_RS17640

132. CDP-diacylglycerol synthetase (n-C12:0), EC 2.7.7.41
   CTP + H+ + 1,2-didodecanoyl-sn-glycerol 3-phosphate => CDP-1,2-didodecanoylglycerol + Diphosphate  (cytosol)
   Genes: EC042_RS00920 or WP_000922437.1 or EC042_RS27770 or EC042_RS08120

133. CDP-Diacylglycerol pyrophostatase (n-C12:0), EC 3.6.1.26
   CDP-1,2-didodecanoylglycerol + H2O => CMP + 2 H+ + 1,2-didodecanoyl-sn-glycerol 3-phosphate  (cytosol)
   Genes: EC042_RS22905

134. Phosphatidylserine syntase (n-C12:0), EC 2.7.8.8
   CDP-1,2-didodecanoylglycerol + L-serine => CMP + H+ + Phosphatidylserine (didodecanoyl, n-C12:0)  (cytosol)
   Genes: EC042_RS14930

135. Phosphatidylserine decarboxylase (n-C12:0), EC 4.1.1.65
   H+ + Phosphatidylserine (didodecanoyl, n-C12:0) => CO2 + Phosphatidylethanolamine (didodecanoyl, n-C12:0)  (cytosol)
   Genes: WP_000934917.1 or EC042_RS24750

136. Lysophospholipase L1 (2-acylglycerophosphoethanolamine, n-C14:0)
   1-Myristoylglycerophosphoethanolamine (C14:0 Pe) + H2O => Sn-Glycero-3-phosphoethanolamine + H+ + Tetradecanoate (n-C14:0)  (cytosol)
   Genes: WP_000487664.1 or EC042_RS22395

137. Lysophospholipase L1 (2-acylglycerophosphoethanolamine, n-C14:1)
   1-Acyl-sn-glycero-3-phosphoethanolamine (n-C14:1) + H2O => Sn-Glycero-3-phosphoethanolamine + H+ + 9E-Tetradecenoic Acid (N-C14:1)  (cytosol)
   Genes: EC042_RS22395 or WP_000487664.1

138. Lysophospholipase L1 (2-acylglycerophosphoethanolamine, n-C16:0)
   1-Hexadecanoyl-sn-glycero-3-phosphoethanolamine + H2O => Sn-Glycero-3-phosphoethanolamine + H+ + Hexadecanoate (n-C16:0)  (cytosol)
   Genes: EC042_RS22395 or WP_000487664.1

139. Lysophospholipase L1 (2-acylglycerophosphoethanolamine, n-C16:1)
   1-Hexadecenoylglycerophosphoethanolamine (C16:1 Pe, Delta 9) + H2O => Sn-Glycero-3-phosphoethanolamine + H+ + Hexadecenoate (n-C16:1)  (cytosol)
   Genes: EC042_RS22395 or WP_000487664.1

140. Lysophospholipase L1 (2-acylglycerophosphoethanolamine, n-C18:0)
   1-Ocatdecanoyl-sn-glycero-3-phosphoethanolamine + H2O => Sn-Glycero-3-phosphoethanolamine + H+ + Octadecanoate (n-C18:0)  (cytosol)
   Genes: EC042_RS22395 or WP_000487664.1

141. Lysophospholipase L1 (2-acylglycerophosphoethanolamine, n-C18:1)
   1-Oleoylglycerophosphoethanolamine (Delta 9) + H2O => Sn-Glycero-3-phosphoethanolamine + H+ + Octadecenoate (N-C18:1)  (cytosol)
   Genes: WP_000487664.1 or EC042_RS22395

142. Lysophospholipase L1 (2-acylglycerophosphoglycerol, n-C12:0)
   1-Acyl-sn-glycero-3-phosphoglycerol (n-C12:0) + H2O => Laurate + Glycerophosphoglycerol + H+  (cytosol)
   Genes: EC042_RS22395 or WP_000487664.1

143. Glycerophosphodiester phosphodiesterase (Glycerophosphoglycerol), EC 3.1.4.46
   Glycerophosphoglycerol + H2O => Glycerol + Glycerol 3-phosphate + H+  (cytosol)
   Genes: (WP_000779113.1 or EC042_RS19750 or WP_000073566.1) or EC042_RS13290

144. Lysophospholipase L1 (2-acylglycerophosphoglycerol, n-C14:0)
   1-Acyl-sn-glycero-3-phosphoglycerol (n-C14:0) + H2O => Glycerophosphoglycerol + H+ + Tetradecanoate (n-C14:0)  (cytosol)
   Genes: EC042_RS22395 or WP_000487664.1

145. Lysophospholipase L1 (2-acylglycerophosphoglycerol, n-C14:1)
   1-Acyl-sn-glycero-3-phosphoglycerol (n-C14:1) + H2O => Glycerophosphoglycerol + H+ + 9E-Tetradecenoic Acid (N-C14:1)  (cytosol)
   Genes: EC042_RS22395 or WP_000487664.1

146. Lysophospholipase L1 (2-acylglycerophosphoglycerol, n-C16:0)
   1-Acyl-sn-glycero-3-phosphoglycerol (n-C16:0) + H2O => Glycerophosphoglycerol + H+ + Hexadecanoate (n-C16:0)  (cytosol)
   Genes: WP_000487664.1 or EC042_RS22395

147. Lysophospholipase L1 (2-acylglycerophosphoglycerol, n-C16:1)
   1-Acyl-sn-glycero-3-phosphoglycerol (n-C16:1) + H2O => Glycerophosphoglycerol + H+ + Hexadecenoate (n-C16:1)  (cytosol)
   Genes: EC042_RS22395 or WP_000487664.1

148. Lysophospholipase L1 (2-acylglycerophosphoglycerol, n-C18:0)
   1-Acyl-sn-glycero-3-phosphoglycerol (n-C18:0) + H2O => Glycerophosphoglycerol + H+ + Octadecanoate (n-C18:0)  (cytosol)
   Genes: EC042_RS22395 or WP_000487664.1

149. Lysophospholipase L1 (2-acylglycerophosphoglycerol, n-C18:1)
   1-Acyl-sn-glycero-3-phosphoglycerol (n-C18:1) + H2O => Glycerophosphoglycerol + H+ + Octadecenoate (N-C18:1)  (cytosol)
   Genes: EC042_RS22395 or WP_000487664.1

150. Lysophospholipase L2 (2-acylglycerophosphotidate, n-C12:0), EC 3.1.1.5
   H2O + 2-dodecanoyl-sn-glycerol 3-phosphate => H+ + Laurate + Glycerol 3-phosphate  (cytosol)
   Genes: WP_000487664.1 or EC042_RS22395

151. Lysophospholipase L2 (2-acylglycerophosphotidate, n-C14:0), EC 3.1.1.5
   H2O + 2-tetradecanoyl-sn-glycerol 3-phosphate => H+ + Tetradecanoate (n-C14:0) + Glycerol 3-phosphate  (cytosol)
   Genes: EC042_RS22395 or WP_000487664.1

152. Lysophospholipase L2 (2-acylglycerophosphotidate, n-C14:1), EC 3.1.1.5
   H2O + 2-tetradec-7-enoyl-sn-glycerol 3-phosphate => H+ + Glycerol 3-phosphate + 7Z-tetradecenoic acid  (cytosol)
   Genes: WP_000487664.1 or EC042_RS22395

153. Lysophospholipase L2 (2-acylglycerophosphotidate, n-C16:0), EC 3.1.1.5
   H2O + 2-hexadecanoyl-sn-glycerol 3-phosphate => H+ + Hexadecanoate (n-C16:0) + Glycerol 3-phosphate  (cytosol)
   Genes: WP_000487664.1 or EC042_RS22395

154. Lysophospholipase L2 (2-acylglycerophosphotidate, n-C16:1)
   H2O + 2-hexadec-9-enoyl-sn-glycerol 3-phosphate => H+ + Glycerol 3-phosphate + Hexadecenoate (n-C16:1)  (cytosol)
   Genes: WP_000487664.1 or EC042_RS22395

155. Lysophospholipase L2 (2-acylglycerophosphotidate, n-C18:0), EC 3.1.1.5
   H2O + 2-octadecanoyl-sn-glycerol 3-phosphate => H+ + Octadecanoate (n-C18:0) + Glycerol 3-phosphate  (cytosol)
   Genes: WP_000487664.1 or EC042_RS22395

156. Lysophospholipase L2 (2-acylglycerophosphotidate, n-C18:1)
   2-octadec-11-enoyl-sn-glycerol 3-phosphate + H2O => Glycerol 3-phosphate + 2 H+ + Octadecenoate (N-C18:1)  (cytosol)
   Genes: WP_000487664.1 or EC042_RS22395

157. Lysophospholipase L2 (2-acylglycerophosphoethanolamine, n-C12:0)
   2-Acyl-sn-glycero-3-phosphoethanolamine (n-C12:0) + H2O => Laurate + Sn-Glycero-3-phosphoethanolamine + H+  (cytosol)
   Genes: EC042_RS22395 or WP_000487664.1

158. Lysophospholipase L2 (2-acylglycerophosphoethanolamine, n-C14:0)
   2-Acyl-sn-glycero-3-phosphoethanolamine (n-C14:0) + H2O => Sn-Glycero-3-phosphoethanolamine + H+ + Tetradecanoate (n-C14:0)  (cytosol)
   Genes: EC042_RS22395 or WP_000487664.1

159. Lysophospholipase L2 (2-acylglycerophosphoethanolamine, n-C14:1)
   2-Acyl-sn-glycero-3-phosphoethanolamine (n-C14:1) + H2O => Sn-Glycero-3-phosphoethanolamine + H+ + 9E-Tetradecenoic Acid (N-C14:1)  (cytosol)
   Genes: EC042_RS22395 or WP_000487664.1

160. Lysophospholipase L2 (2-acylglycerophosphoethanolamine, n-C16:0), EC 3.1.1.5
   2-Acyl-sn-glycero-3-phosphoethanolamine (n-C16:0) + H2O => Sn-Glycero-3-phosphoethanolamine + H+ + Hexadecanoate (n-C16:0)  (cytosol)
   Genes: EC042_RS22395 or WP_000487664.1

161. Lysophospholipase L2 (2-acylglycerophosphoethanolamine, n-C16:1)
   2-Acyl-sn-glycero-3-phosphoethanolamine (n-C16:1) + H2O => Sn-Glycero-3-phosphoethanolamine + H+ + Hexadecenoate (n-C16:1)  (cytosol)
   Genes: EC042_RS22395 or WP_000487664.1

162. Lysophospholipase L2 (2-acylglycerophosphoethanolamine, n-C18:0), EC 3.1.1.5
   2-Acyl-sn-glycero-3-phosphoethanolamine (n-C18:0) + H2O => Sn-Glycero-3-phosphoethanolamine + H+ + Octadecanoate (n-C18:0)  (cytosol)
   Genes: EC042_RS22395 or WP_000487664.1

163. Lysophospholipase L2 (2-acylglycerophosphoethanolamine, n-C18:1)
   2-Acyl-sn-glycero-3-phosphoethanolamine (n-C18:1) + H2O => Sn-Glycero-3-phosphoethanolamine + H+ + Octadecenoate (N-C18:1)  (cytosol)
   Genes: WP_000487664.1 or EC042_RS22395

164. Lysophospholipase L2 (2-acylglycerophosphoglycerol, n-C12:0)
   2-Acyl-sn-glycero-3-phosphoglycerol (n-C12:0) + H2O => Laurate + Glycerophosphoglycerol + H+  (cytosol)
   Genes: EC042_RS22395 or WP_000487664.1

165. Lysophospholipase L2 (2-acylglycerophosphoglycerol, n-C14:0)
   2-Acyl-sn-glycero-3-phosphoglycerol (n-C14:0) + H2O => Glycerophosphoglycerol + H+ + Tetradecanoate (n-C14:0)  (cytosol)
   Genes: EC042_RS22395 or WP_000487664.1

166. Lysophospholipase L2 (2-acylglycerophosphoglycerol, n-C14:1)
   2-Acyl-sn-glycero-3-phosphoglycerol (n-C14:1) + H2O => Glycerophosphoglycerol + H+ + 9E-Tetradecenoic Acid (N-C14:1)  (cytosol)
   Genes: EC042_RS22395 or WP_000487664.1

167. Lysophospholipase L2 (2-acylglycerophosphoglycerol, n-C16:0)
   2-Acyl-sn-glycero-3-phosphoglycerol (n-C16:0) + H2O => Glycerophosphoglycerol + H+ + Hexadecanoate (n-C16:0)  (cytosol)
   Genes: EC042_RS22395 or WP_000487664.1

168. Lysophospholipase L2 (2-acylglycerophosphoglycerol, n-C16:1)
   2-Acyl-sn-glycero-3-phosphoglycerol (n-C16:1) + H2O => Glycerophosphoglycerol + H+ + Hexadecenoate (n-C16:1)  (cytosol)
   Genes: WP_000487664.1 or EC042_RS22395

169. Lysophospholipase L2 (2-acylglycerophosphoglycerol, n-C18:0)
   2-Acyl-sn-glycero-3-phosphoglycerol (n-C18:0) + H2O => Glycerophosphoglycerol + H+ + Octadecanoate (n-C18:0)  (cytosol)
   Genes: EC042_RS22395 or WP_000487664.1

170. Lysophospholipase L2 (2-acylglycerophosphoglycerol, n-C18:1)
   2-Acyl-sn-glycero-3-phosphoglycerol (n-C18:1) + H2O => Glycerophosphoglycerol + H+ + Octadecenoate (N-C18:1)  (cytosol)
   Genes: WP_000487664.1 or EC042_RS22395

171. Diacylglycerol kinase (n-C12:0)
   1,2-Diacyl-sn-glycerol (didodecanoyl, n-C12:0) + ATP-energy => ADP + H+ + 1,2-didodecanoyl-sn-glycerol 3-phosphate  (cytosol)
   Genes: WP_000002907.1 or EC042_RS23580

172. Diacylglycerol kinase (n-C14:0)
   1,2-Diacyl-sn-glycerol (ditetradecanoyl, n-C14:0) + ATP-energy => ADP + H+ + 1,2-ditetradecanoyl-sn-glycerol 3-phosphate  (cytosol)
   Genes: EC042_RS23580 or WP_000002907.1

173. Diacylglycerol kinase (n-C14:1)
   1,2-Diacyl-sn-glycerol (ditetradec-7-enoyl, n-C14:1) + ATP-energy => ADP + H+ + 1,2-ditetradec-7-enoyl-sn-glycerol 3-phosphate  (cytosol)
   Genes: WP_000002907.1 or EC042_RS23580

174. Diacylglycerol kinase (n-C16:0), EC 2.7.1.107
   1,2-Diacyl-sn-glycerol (dihexadecanoyl, n-C16:0) + ATP-energy => ADP + H+ + Phosphatidate-Bile-Pc-Pool  (cytosol)
   Genes: WP_000002907.1 or EC042_RS23580

175. Diacylglycerol kinase (n-C16:1)
   1,2-Diacyl-sn-glycerol (dihexadec-9-enoyl, n-C16:1) + ATP-energy => ADP + H+ + 1,2-dihexadec-9-enoyl-sn-glycerol 3-phosphate  (cytosol)
   Genes: EC042_RS23580 or WP_000002907.1

176. Diacylglycerol kinase (n-C18:0)
   1,2-Diacyl-sn-glycerol (dioctadecanoyl, n-C18:0) + ATP-energy => ADP + H+ + 1,2-dioctadecanoyl-sn-glycerol 3-phosphate  (cytosol)
   Genes: WP_000002907.1 or EC042_RS23580

177. Diacylglycerol kinase (n-C18:1)
   1,2-Diacyl-sn-glycerol (dioctadec-11-enoyl, n-C18:1) + ATP-energy => ADP + H+ + 1,2-dioctadec-11-enoyl-sn-glycerol 3-phosphate  (cytosol)
   Genes: EC042_RS23580 or WP_000002907.1

178. Anteisoheptadecanoyl-Diacylglycerol kinase
   1,2-Dianteisoheptadecanoyl-sn-glycerol + ATP-energy => ADP + H+ + 1,2-dianteisoheptadecanoyl-sn-glycerol 3-phosphate (14-methyl-hexadecanoyl, anteiso-C17)  (cytosol)
   Genes: EC042_RS23580 or WP_000002907.1

179. Anteisopentadecanoyl-Diacylglycerol kinase
   1,2-Dianteisopentadecanoyl-sn-glycerol + ATP-energy => ADP + H+ + 1,2-dianteisopentadecanoyl-sn-glycerol 3-phosphate (12-methyl-tetradecanoyl, anteiso-C15)  (cytosol)
   Genes: EC042_RS23580 or WP_000002907.1

180. Isoheptadecanoyl-Diacylglycerol kinase
   1,2-Diisoheptadecanoyl-sn-glycerol + ATP-energy => ADP + H+ + 1,2-diisoheptadecanoyl-sn-glycerol 3-phosphate (15-methyl-hexadecanoyl, iso-C17)  (cytosol)
   Genes: EC042_RS23580 or WP_000002907.1

181. Isohexadecanoyl-Diacylglycerol kinase
   1,2-Diisohexadecanoyl-sn-glycerol + ATP-energy => ADP + H+ + 1,2-diisohexadecanoyl-sn-glycerol 3-phosphate (14-methyl-pentadecanoyl, iso-C16)  (cytosol)
   Genes: EC042_RS23580 or WP_000002907.1

182. Isopentadecanoyl-Diacylglycerol kinase
   1,2-Diisopentadecanoyl-sn-glycerol + ATP-energy => ADP + H+ + 1,2-diisopentadecanoyl-sn-glycerol 3-phosphate (13-methyl-tetradecanoyl, iso-C15)  (cytosol)
   Genes: WP_000002907.1 or EC042_RS23580

183. Isotetradecanoyl-Diacylglycerol kinase
   1,2-Diisotetradecanoyl-sn-glycerol + ATP-energy => ADP + H+ + 1,2-diisotetradecanoyl-sn-glycerol 3-phosphate (12-methyl-tridecanoyl, iso-C14)  (cytosol)
   Genes: EC042_RS23580 or WP_000002907.1

184. Glycerophosphodiester Phosphodiesterase (Glycerophosphocholine), EC 3.1.4.2, 3.1.4.46
   Sn-Glycero-3-phosphocholine + H2O => Choline + Glycerol 3-phosphate + H+  (cytosol)
   Genes: (WP_000073566.1 or EC042_RS19750 or WP_000779113.1) or EC042_RS13290

185. Choline dehydrogenase (NADP)
   Choline + NADP+ <=> Betaine aldehyde + H+ + NADPH  (cytosol)
   Genes: WP_001362455.1 or WP_014639402.1 or EC042_RS08510 or WP_001058802.1 or EC042_RS28970 or EC042_RS20745 or EC042_RS01920 or EC042_RS25280 or EC042_RS06810 or WP_000645204.1

186. Phosphatidylcholine:Sterol O-Acyltransferase
   Cholesterol + Phosphatidylcholine => 1-Acyl-Sn-Glycero-3-Phosphocholine + Cholesterol Ester  (cytosol)
   Genes: EC042_RS04515 or WP_000118805.1 or WP_000524970.1

187. Lysolecithin 2,3-acylmutase
   2-Acyl-Sn-Glycero-3-Phosphocholine <=> 1-Acyl-Sn-Glycero-3-Phosphocholine  (cytosol)
   Genes: EC042_RS18450 or WP_000071137.1

188. 2-Acyl-1-(1-alkenyl)-sn-glycero-3-phosphate hydrolase
   2-Acyl-1-(1-Alkenyl)-Sn-Glycero-3-Phosphate + H2O <=> 1-Alkenyl-2-acylglycerol + 2 H+ + phosphate  (cytosol)
   Genes: WP_001309561.1

189. CDPcholine:1-alkenyl-2-acylglycerol cholinephosphotransferase
   1-Alkenyl-2-acylglycerol + CDPcholine <=> Choline plasmalogen + CMP + H+  (cytosol)
   Genes: WP_001325603.1

190. N-Acyl-L-amino-acid amidohydrolase
   N-Acyl-L-amino acid + H2O <=> R total + H+ + L-2-Amino acid  (cytosol)
   Genes: WP_001277801.1

191. Serine-phosphoethanolamine ethanolaminephosphohydrolase
   H2O + Serine phosphoethanolamine <=> O-phosphonatoethanaminium(1-) + H+ + L-serine  (cytosol)
   Genes: EC042_RS17720

192. Phosphoethanolamine Cytidyltransferase, EC 2.7.7.14
   CTP + O-phosphonatoethanaminium(1-) + H+ => CDP-ethanolamine(1-) + Diphosphate  (cytosol)
   Genes: EC042_RS03480

193. Alkyl Acylglycerol Phosphoethanolamine Transferase
   1-alkyl 2-acylglycerol + CDP-ethanolamine(1-) + H+ => 1-alkyl 2-acylglycerol 3-phosphoethanolamine + CMP + H2O  (cytosol)
   Genes: WP_000964134.1 or EC042_RS00495

194. S-Adenosyl-L-Methionine:Ethanolamine-Phosphate N-Methyltransferase, EC 2.1.1.103
   S-Adenosyl-L-methionine + O-phosphonatoethanaminium(1-) <=> S-Adenosyl-L-homocysteine + H+ + N-methylethanolaminium phosphate(1-)  (cytosol)
   Genes: WP_000139105.1

195. CTP:N-methylethanolamine-phosphate cytidylyltransferase
   N-methylethanolaminium phosphate(1-) + CTP + H+ <=> CDP-N-methylethanolamine + Diphosphate  (cytosol)
   Genes: EC042_RS15740 or WP_000246141.1